One subsystem of pcSecKmarx_NG (edkerk/pcSecYeastSpecies), a genome-scale metabolic model of an organism or community that the file does not name: 21501 reactions and 269 genes (part 52 of 104).
The model file names no subsystems; reactions are grouped by the subsystem or pathway that their identifiers have in BiGG, VMH, KEGG or MetaCyc, so a group may be only a fragment of its pathway.

reaction | equation | compartment | EC | gene rule | PMID
r_1364_10_complex_formation | KLMA_20833_folding [cell envelope] -> r 1364 10 complex [cytoplasm] | several | - | - | -
r_1365_10_complex_formation | KLMA_20833_folding [cell envelope] -> r 1365 10 complex [cytoplasm] | several | - | - | -
r_1367_11_complex_formation | KLMA_20833_folding [cell envelope] -> r 1367 11 complex [cytoplasm] | several | - | - | -
r_1368_8_complex_formation | KLMA_20833_folding [cell envelope] -> r 1368 8 complex [cytoplasm] | several | - | - | -
r_1369_10_complex_formation | KLMA_20833_folding [cell envelope] -> r 1369 10 complex [cytoplasm] | several | - | - | -
r_1371_10_complex_formation | KLMA_20833_folding [cell envelope] -> r 1371 10 complex [cytoplasm] | several | - | - | -
r_1373_10_complex_formation | KLMA_20833_folding [cell envelope] -> r 1373 10 complex [cytoplasm] | several | - | - | -
r_1374_10_complex_formation | KLMA_20833_folding [cell envelope] -> r 1374 10 complex [cytoplasm] | several | - | - | -
r_1375_10_complex_formation | KLMA_20833_folding [cell envelope] -> r 1375 10 complex [cytoplasm] | several | - | - | -
r_1376_10_complex_formation | KLMA_20833_folding [cell envelope] -> r 1376 10 complex [cytoplasm] | several | - | - | -
r_1377_11_complex_formation | KLMA_20833_folding [cell envelope] -> r 1377 11 complex [cytoplasm] | several | - | - | -
r_1378_11_complex_formation | KLMA_20833_folding [cell envelope] -> r 1378 11 complex [cytoplasm] | several | - | - | -
r_1379_10_complex_formation | KLMA_20833_folding [cell envelope] -> r 1379 10 complex [cytoplasm] | several | - | - | -
r_1394_2_fwd_complex_formation | KLMA_20833_folding [cell envelope] -> r 1394 2 fwd complex [cytoplasm] | several | - | - | -
r_1394_2_rvs_complex_formation | KLMA_20833_folding [cell envelope] -> r 1394 2 rvs complex [cytoplasm] | several | - | - | -
r_1401_10_complex_formation | KLMA_20833_folding [cell envelope] -> r 1401 10 complex [cytoplasm] | several | - | - | -
r_1402_10_complex_formation | KLMA_20833_folding [cell envelope] -> r 1402 10 complex [cytoplasm] | several | - | - | -
r_1403_10_complex_formation | KLMA_20833_folding [cell envelope] -> r 1403 10 complex [cytoplasm] | several | - | - | -
r_1559_10_complex_formation | KLMA_20833_folding [cell envelope] -> r 1559 10 complex [cytoplasm] | several | - | - | -
r_1560_10_complex_formation | KLMA_20833_folding [cell envelope] -> r 1560 10 complex [cytoplasm] | several | - | - | -
KLMA_30001 Signal peptidase | H2O [cytoplasm] + KLMA 30001 translocate 3 [cytoplasm] -> KLMA_30001 [endoplasmic reticulum] + KLMA_30001_sp [endoplasmic reticulum] | several | - | - | -
KLMA_30001_ERNG_NG_OSTC_complex ER N-glycosylation | 3 Glucose(3)Mannose(9)GlucoseNAc(2)-PP-dolichol [endoplasmic reticulum] + KLMA_30001 [endoplasmic reticulum] -> 3 dolichyl phosphate[endoplasmic reticulum] + KLMA_30001_G3M9 [endoplasmic reticulum] | several | - | - | -
KLMA_30001_export sp to cytosol | KLMA_30001_sp [endoplasmic reticulum] -> KLMA 30001 sp [cytoplasm] | several | - | - | -
KLMA_30001_M9_Survaliancecplx formation of misfoled protein_Yos9p_Hrd1p_Hrd3p | 8 Ubiquitin for Transfer [cytoplasm] + KLMA_30001_M9_misf_G5 [endoplasmic reticulum] -> 8 Ubiquitin [cytoplasm] + KLMA 30001 M9 misf G6 [cytoplasm] | several | - | - | -
KLMA 30001 M9 ERAD sec Dsk2p Rad23p Png1p Uba1p complex | KLMA 30001 M9 misf G6 [cytoplasm] -> 6 N-acetyl-alpha-D-glucosamine 1-phosphate [cytoplasm] + 21 D-mannose [endoplasmic reticulum] + KLMA 30001 misfolding [cytoplasm] | several | - | - | -
KLMA 30001 M8 GNG M3GNA4G2S2 mature LDSV Arf1p Sec3p Sec5p Sec6p Sec8p Sec10p Sec15p Exo70p Exo84p Sec4p Chc1p Clc1p | H2O [cytoplasm] + GTP [cytoplasm] + KLMA 30001 M8 GNG M3GNA4G2S2 mature[Golgi] [Golgi] -> H+ [cytoplasm] + phosphate [cytoplasm] + GDP [cytoplasm] + KLMA_30001_folding [cell envelope] | several | - | - | -
r_1415_10_fwd_complex_formation | KLMA_30001_folding [cell envelope] -> r 1415 10 fwd complex [cytoplasm] | several | - | - | -
r_1415_10_rvs_complex_formation | KLMA_30001_folding [cell envelope] -> r 1415 10 rvs complex [cytoplasm] | several | - | - | -
r_1425_7_fwd_complex_formation | KLMA_30001_folding [cell envelope] -> r 1425 7 fwd complex [cytoplasm] | several | - | - | -
r_1425_7_rvs_complex_formation | KLMA_30001_folding [cell envelope] -> r 1425 7 rvs complex [cytoplasm] | several | - | - | -
r_1435_10_fwd_complex_formation | KLMA_30001_folding [cell envelope] -> r 1435 10 fwd complex [cytoplasm] | several | - | - | -
r_1435_10_rvs_complex_formation | KLMA_30001_folding [cell envelope] -> r 1435 10 rvs complex [cytoplasm] | several | - | - | -
r_1436_10_fwd_complex_formation | KLMA_30001_folding [cell envelope] -> r 1436 10 fwd complex [cytoplasm] | several | - | - | -
r_1436_10_rvs_complex_formation | KLMA_30001_folding [cell envelope] -> r 1436 10 rvs complex [cytoplasm] | several | - | - | -
r_1441_10_fwd_complex_formation | KLMA_30001_folding [cell envelope] -> r 1441 10 fwd complex [cytoplasm] | several | - | - | -
r_1441_10_rvs_complex_formation | KLMA_30001_folding [cell envelope] -> r 1441 10 rvs complex [cytoplasm] | several | - | - | -
r_1452_7_fwd_complex_formation | KLMA_30001_folding [cell envelope] -> r 1452 7 fwd complex [cytoplasm] | several | - | - | -
r_1452_7_rvs_complex_formation | KLMA_30001_folding [cell envelope] -> r 1452 7 rvs complex [cytoplasm] | several | - | - | -
r_1453_10_fwd_complex_formation | KLMA_30001_folding [cell envelope] -> r 1453 10 fwd complex [cytoplasm] | several | - | - | -
r_1453_10_rvs_complex_formation | KLMA_30001_folding [cell envelope] -> r 1453 10 rvs complex [cytoplasm] | several | - | - | -
r_1455_6_fwd_complex_formation | KLMA_30001_folding [cell envelope] -> r 1455 6 fwd complex [cytoplasm] | several | - | - | -
r_1455_6_rvs_complex_formation | KLMA_30001_folding [cell envelope] -> r 1455 6 rvs complex [cytoplasm] | several | - | - | -
r_1457_6_fwd_complex_formation | KLMA_30001_folding [cell envelope] -> r 1457 6 fwd complex [cytoplasm] | several | - | - | -
r_1457_6_rvs_complex_formation | KLMA_30001_folding [cell envelope] -> r 1457 6 rvs complex [cytoplasm] | several | - | - | -
r_1458_10_fwd_complex_formation | KLMA_30001_folding [cell envelope] -> r 1458 10 fwd complex [cytoplasm] | several | - | - | -
r_1458_10_rvs_complex_formation | KLMA_30001_folding [cell envelope] -> r 1458 10 rvs complex [cytoplasm] | several | - | - | -
r_1459_10_fwd_complex_formation | KLMA_30001_folding [cell envelope] -> r 1459 10 fwd complex [cytoplasm] | several | - | - | -
r_1459_10_rvs_complex_formation | KLMA_30001_folding [cell envelope] -> r 1459 10 rvs complex [cytoplasm] | several | - | - | -
r_1460_11_fwd_complex_formation | KLMA_30001_folding [cell envelope] -> r 1460 11 fwd complex [cytoplasm] | several | - | - | -
r_1460_11_rvs_complex_formation | KLMA_30001_folding [cell envelope] -> r 1460 11 rvs complex [cytoplasm] | several | - | - | -
r_1464_11_fwd_complex_formation | KLMA_30001_folding [cell envelope] -> r 1464 11 fwd complex [cytoplasm] | several | - | - | -
r_1464_11_rvs_complex_formation | KLMA_30001_folding [cell envelope] -> r 1464 11 rvs complex [cytoplasm] | several | - | - | -
r_1465_10_fwd_complex_formation | KLMA_30001_folding [cell envelope] -> r 1465 10 fwd complex [cytoplasm] | several | - | - | -
r_1465_10_rvs_complex_formation | KLMA_30001_folding [cell envelope] -> r 1465 10 rvs complex [cytoplasm] | several | - | - | -
r_1467_7_fwd_complex_formation | KLMA_30001_folding [cell envelope] -> r 1467 7 fwd complex [cytoplasm] | several | - | - | -
r_1467_7_rvs_complex_formation | KLMA_30001_folding [cell envelope] -> r 1467 7 rvs complex [cytoplasm] | several | - | - | -
r_1468_10_fwd_complex_formation | KLMA_30001_folding [cell envelope] -> r 1468 10 fwd complex [cytoplasm] | several | - | - | -
r_1468_10_rvs_complex_formation | KLMA_30001_folding [cell envelope] -> r 1468 10 rvs complex [cytoplasm] | several | - | - | -
r_1469_10_fwd_complex_formation | KLMA_30001_folding [cell envelope] -> r 1469 10 fwd complex [cytoplasm] | several | - | - | -
r_1469_10_rvs_complex_formation | KLMA_30001_folding [cell envelope] -> r 1469 10 rvs complex [cytoplasm] | several | - | - | -
r_1471_10_fwd_complex_formation | KLMA_30001_folding [cell envelope] -> r 1471 10 fwd complex [cytoplasm] | several | - | - | -
r_1471_10_rvs_complex_formation | KLMA_30001_folding [cell envelope] -> r 1471 10 rvs complex [cytoplasm] | several | - | - | -
r_1472_10_fwd_complex_formation | KLMA_30001_folding [cell envelope] -> r 1472 10 fwd complex [cytoplasm] | several | - | - | -
r_1472_10_rvs_complex_formation | KLMA_30001_folding [cell envelope] -> r 1472 10 rvs complex [cytoplasm] | several | - | - | -
r_1473_10_fwd_complex_formation | KLMA_30001_folding [cell envelope] -> r 1473 10 fwd complex [cytoplasm] | several | - | - | -
r_1473_10_rvs_complex_formation | KLMA_30001_folding [cell envelope] -> r 1473 10 rvs complex [cytoplasm] | several | - | - | -
r_1474_10_fwd_complex_formation | KLMA_30001_folding [cell envelope] -> r 1474 10 fwd complex [cytoplasm] | several | - | - | -
r_1474_10_rvs_complex_formation | KLMA_30001_folding [cell envelope] -> r 1474 10 rvs complex [cytoplasm] | several | - | - | -
r_1475_10_fwd_complex_formation | KLMA_30001_folding [cell envelope] -> r 1475 10 fwd complex [cytoplasm] | several | - | - | -
r_1475_10_rvs_complex_formation | KLMA_30001_folding [cell envelope] -> r 1475 10 rvs complex [cytoplasm] | several | - | - | -
r_1478_11_fwd_complex_formation | KLMA_30001_folding [cell envelope] -> r 1478 11 fwd complex [cytoplasm] | several | - | - | -
r_1478_11_rvs_complex_formation | KLMA_30001_folding [cell envelope] -> r 1478 11 rvs complex [cytoplasm] | several | - | - | -
r_1479_10_fwd_complex_formation | KLMA_30001_folding [cell envelope] -> r 1479 10 fwd complex [cytoplasm] | several | - | - | -
r_1479_10_rvs_complex_formation | KLMA_30001_folding [cell envelope] -> r 1479 10 rvs complex [cytoplasm] | several | - | - | -
r_1489_10_complex_formation | KLMA_30001_folding [cell envelope] -> r 1489 10 complex [cytoplasm] | several | - | - | -
r_1490_12_fwd_complex_formation | KLMA_30001_folding [cell envelope] -> r 1490 12 fwd complex [cytoplasm] | several | - | - | -
KLMA_30010_Post_translation_PSTA_sec_BIP_NEFS_complex | 15 ATP [cytoplasm] + 15 H2O [cytoplasm] + KLMA 30010 translocate 3 [cytoplasm] -> 15 H+ [cytoplasm] + 15 ADP [cytoplasm] + 15 phosphate [cytoplasm] + KLMA_30010 [endoplasmic reticulum] | several | - | - | -
KLMA_30010_Survaliancecplx formation of misfoled protein_Yos9p_Hrd1p_Hrd3p | 8 Ubiquitin for Transfer [cytoplasm] + KLMA_30010_misf_G5 [endoplasmic reticulum] -> 8 Ubiquitin [cytoplasm] + KLMA 30010 misf G6 [cytoplasm] | several | - | - | -
KLMA 30010 mature LDSV Arf1p Sec3p Sec5p Sec6p Sec8p Sec10p Sec15p Exo70p Exo84p Sec4p Chc1p Clc1p | H2O [cytoplasm] + GTP [cytoplasm] + KLMA 30010 mature[Golgi] [Golgi] -> H+ [cytoplasm] + phosphate [cytoplasm] + GDP [cytoplasm] + KLMA_30010_folding [cell envelope] | several | - | - | -
r_1321_15_fwd_complex_formation | KLMA_30010_folding [cell envelope] -> r 1321 15 fwd complex [cytoplasm] | several | - | - | -
r_1321_15_rvs_complex_formation | KLMA_30010_folding [cell envelope] -> r 1321 15 rvs complex [cytoplasm] | several | - | - | -
r_1323_15_fwd_complex_formation | KLMA_30010_folding [cell envelope] -> r 1323 15 fwd complex [cytoplasm] | several | - | - | -
r_1323_15_rvs_complex_formation | KLMA_30010_folding [cell envelope] -> r 1323 15 rvs complex [cytoplasm] | several | - | - | -
r_1324_15_fwd_complex_formation | KLMA_30010_folding [cell envelope] -> r 1324 15 fwd complex [cytoplasm] | several | - | - | -
r_1324_15_rvs_complex_formation | KLMA_30010_folding [cell envelope] -> r 1324 15 rvs complex [cytoplasm] | several | - | - | -
r_1331_15_fwd_complex_formation | KLMA_30010_folding [cell envelope] -> r 1331 15 fwd complex [cytoplasm] | several | - | - | -
r_1331_15_rvs_complex_formation | KLMA_30010_folding [cell envelope] -> r 1331 15 rvs complex [cytoplasm] | several | - | - | -
r_1334_15_fwd_complex_formation | KLMA_30010_folding [cell envelope] -> r 1334 15 fwd complex [cytoplasm] | several | - | - | -
r_1334_15_rvs_complex_formation | KLMA_30010_folding [cell envelope] -> r 1334 15 rvs complex [cytoplasm] | several | - | - | -
r_1335_15_fwd_complex_formation | KLMA_30010_folding [cell envelope] -> r 1335 15 fwd complex [cytoplasm] | several | - | - | -
r_1335_15_rvs_complex_formation | KLMA_30010_folding [cell envelope] -> r 1335 15 rvs complex [cytoplasm] | several | - | - | -
r_1336_15_fwd_complex_formation | KLMA_30010_folding [cell envelope] -> r 1336 15 fwd complex [cytoplasm] | several | - | - | -
r_1336_15_rvs_complex_formation | KLMA_30010_folding [cell envelope] -> r 1336 15 rvs complex [cytoplasm] | several | - | - | -
r_1337_15_fwd_complex_formation | KLMA_30010_folding [cell envelope] -> r 1337 15 fwd complex [cytoplasm] | several | - | - | -
r_1337_15_rvs_complex_formation | KLMA_30010_folding [cell envelope] -> r 1337 15 rvs complex [cytoplasm] | several | - | - | -
r_1338_15_fwd_complex_formation | KLMA_30010_folding [cell envelope] -> r 1338 15 fwd complex [cytoplasm] | several | - | - | -
r_1338_15_rvs_complex_formation | KLMA_30010_folding [cell envelope] -> r 1338 15 rvs complex [cytoplasm] | several | - | - | -
r_1339_15_fwd_complex_formation | KLMA_30010_folding [cell envelope] -> r 1339 15 fwd complex [cytoplasm] | several | - | - | -
r_1339_15_rvs_complex_formation | KLMA_30010_folding [cell envelope] -> r 1339 15 rvs complex [cytoplasm] | several | - | - | -
r_1343_15_fwd_complex_formation | KLMA_30010_folding [cell envelope] -> r 1343 15 fwd complex [cytoplasm] | several | - | - | -
r_1343_15_rvs_complex_formation | KLMA_30010_folding [cell envelope] -> r 1343 15 rvs complex [cytoplasm] | several | - | - | -
r_1344_15_fwd_complex_formation | KLMA_30010_folding [cell envelope] -> r 1344 15 fwd complex [cytoplasm] | several | - | - | -
r_1344_15_rvs_complex_formation | KLMA_30010_folding [cell envelope] -> r 1344 15 rvs complex [cytoplasm] | several | - | - | -
r_1350_15_fwd_complex_formation | KLMA_30010_folding [cell envelope] -> r 1350 15 fwd complex [cytoplasm] | several | - | - | -
r_1350_15_rvs_complex_formation | KLMA_30010_folding [cell envelope] -> r 1350 15 rvs complex [cytoplasm] | several | - | - | -
r_1355_15_fwd_complex_formation | KLMA_30010_folding [cell envelope] -> r 1355 15 fwd complex [cytoplasm] | several | - | - | -
r_1355_15_rvs_complex_formation | KLMA_30010_folding [cell envelope] -> r 1355 15 rvs complex [cytoplasm] | several | - | - | -
r_1380_13_fwd_complex_formation | KLMA_30010_folding [cell envelope] -> r 1380 13 fwd complex [cytoplasm] | several | - | - | -
r_1380_13_rvs_complex_formation | KLMA_30010_folding [cell envelope] -> r 1380 13 rvs complex [cytoplasm] | several | - | - | -
r_1381_13_fwd_complex_formation | KLMA_30010_folding [cell envelope] -> r 1381 13 fwd complex [cytoplasm] | several | - | - | -
r_1381_13_rvs_complex_formation | KLMA_30010_folding [cell envelope] -> r 1381 13 rvs complex [cytoplasm] | several | - | - | -
r_1382_16_fwd_complex_formation | KLMA_30010_folding [cell envelope] -> r 1382 16 fwd complex [cytoplasm] | several | - | - | -
r_1382_16_rvs_complex_formation | KLMA_30010_folding [cell envelope] -> r 1382 16 rvs complex [cytoplasm] | several | - | - | -
r_1390_15_fwd_complex_formation | KLMA_30010_folding [cell envelope] -> r 1390 15 fwd complex [cytoplasm] | several | - | - | -
r_1390_15_rvs_complex_formation | KLMA_30010_folding [cell envelope] -> r 1390 15 rvs complex [cytoplasm] | several | - | - | -
r_1398_15_fwd_complex_formation | KLMA_30010_folding [cell envelope] -> r 1398 15 fwd complex [cytoplasm] | several | - | - | -
r_1398_15_rvs_complex_formation | KLMA_30010_folding [cell envelope] -> r 1398 15 rvs complex [cytoplasm] | several | - | - | -
r_1562_15_fwd_complex_formation | KLMA_30010_folding [cell envelope] -> r 1562 15 fwd complex [cytoplasm] | several | - | - | -
r_1562_15_rvs_complex_formation | KLMA_30010_folding [cell envelope] -> r 1562 15 rvs complex [cytoplasm] | several | - | - | -
r_1568_15_fwd_complex_formation | KLMA_30010_folding [cell envelope] -> r 1568 15 fwd complex [cytoplasm] | several | - | - | -
r_1568_15_rvs_complex_formation | KLMA_30010_folding [cell envelope] -> r 1568 15 rvs complex [cytoplasm] | several | - | - | -
r_1569_15_fwd_complex_formation | KLMA_30010_folding [cell envelope] -> r 1569 15 fwd complex [cytoplasm] | several | - | - | -
r_1569_15_rvs_complex_formation | KLMA_30010_folding [cell envelope] -> r 1569 15 rvs complex [cytoplasm] | several | - | - | -
r_1585_15_fwd_complex_formation | KLMA_30010_folding [cell envelope] -> r 1585 15 fwd complex [cytoplasm] | several | - | - | -
r_1585_15_rvs_complex_formation | KLMA_30010_folding [cell envelope] -> r 1585 15 rvs complex [cytoplasm] | several | - | - | -
r_1586_15_fwd_complex_formation | KLMA_30010_folding [cell envelope] -> r 1586 15 fwd complex [cytoplasm] | several | - | - | -
r_1586_15_rvs_complex_formation | KLMA_30010_folding [cell envelope] -> r 1586 15 rvs complex [cytoplasm] | several | - | - | -
r_1588_15_fwd_complex_formation | KLMA_30010_folding [cell envelope] -> r 1588 15 fwd complex [cytoplasm] | several | - | - | -
r_1588_15_rvs_complex_formation | KLMA_30010_folding [cell envelope] -> r 1588 15 rvs complex [cytoplasm] | several | - | - | -
Importing KLMA_30013 into m | KLMA 30013 peptide [cytoplasm] -> KLMA 30013 peptide [mitochondrion] | several | - | - | -
export KLMA_30013 subunit from m | KLMA 30013 subunit [mitochondrion] -> KLMA 30013 subunit [cytoplasm] | several | - | - | -
KLMA_30017_Post_translation_PSTA_sec_BIP_NEFS_complex | 14 ATP [cytoplasm] + 14 H2O [cytoplasm] + KLMA 30017 translocate 3 [cytoplasm] -> 14 H+ [cytoplasm] + 14 ADP [cytoplasm] + 14 phosphate [cytoplasm] + KLMA_30017 [endoplasmic reticulum] | several | - | - | -
KLMA_30017_Survaliancecplx formation of misfoled protein_Yos9p_Hrd1p_Hrd3p | 8 Ubiquitin for Transfer [cytoplasm] + KLMA_30017_misf_G5 [endoplasmic reticulum] -> 8 Ubiquitin [cytoplasm] + KLMA 30017 misf G6 [cytoplasm] | several | - | - | -
KLMA 30017 mature LDSV Arf1p Sec3p Sec5p Sec6p Sec8p Sec10p Sec15p Exo70p Exo84p Sec4p Chc1p Clc1p | H2O [cytoplasm] + GTP [cytoplasm] + KLMA 30017 mature[Golgi] [Golgi] -> H+ [cytoplasm] + phosphate [cytoplasm] + GDP [cytoplasm] + KLMA_30017_folding [cell envelope] | several | - | - | -
r_1318_20_complex_formation | KLMA_30017_folding [cell envelope] -> r 1318 20 complex [cytoplasm] | several | - | - | -
r_1319_20_fwd_complex_formation | KLMA_30017_folding [cell envelope] -> r 1319 20 fwd complex [cytoplasm] | several | - | - | -
r_1319_20_rvs_complex_formation | KLMA_30017_folding [cell envelope] -> r 1319 20 rvs complex [cytoplasm] | several | - | - | -
r_1322_10_complex_formation | KLMA_30017_folding [cell envelope] -> r 1322 10 complex [cytoplasm] | several | - | - | -
r_1327_20_complex_formation | KLMA_30017_folding [cell envelope] -> r 1327 20 complex [cytoplasm] | several | - | - | -
r_1330_20_complex_formation | KLMA_30017_folding [cell envelope] -> r 1330 20 complex [cytoplasm] | several | - | - | -
r_1332_15_complex_formation | KLMA_30017_folding [cell envelope] -> r 1332 15 complex [cytoplasm] | several | - | - | -
r_1340_11_complex_formation | KLMA_30017_folding [cell envelope] -> r 1340 11 complex [cytoplasm] | several | - | - | -
r_1342_20_complex_formation | KLMA_30017_folding [cell envelope] -> r 1342 20 complex [cytoplasm] | several | - | - | -
r_1345_14_complex_formation | KLMA_30017_folding [cell envelope] -> r 1345 14 complex [cytoplasm] | several | - | - | -
r_1348_1_complex_formation | KLMA_30017_folding [cell envelope] -> r 1348 1 complex [cytoplasm] | several | - | - | -
r_1354_21_complex_formation | KLMA_30017_folding [cell envelope] -> r 1354 21 complex [cytoplasm] | several | - | - | -
r_1356_19_complex_formation | KLMA_30017_folding [cell envelope] -> r 1356 19 complex [cytoplasm] | several | - | - | -
r_1357_22_complex_formation | KLMA_30017_folding [cell envelope] -> r 1357 22 complex [cytoplasm] | several | - | - | -
r_1359_10_complex_formation | KLMA_30017_folding [cell envelope] -> r 1359 10 complex [cytoplasm] | several | - | - | -
r_1361_21_complex_formation | KLMA_30017_folding [cell envelope] -> r 1361 21 complex [cytoplasm] | several | - | - | -
r_1362_13_complex_formation | KLMA_30017_folding [cell envelope] -> r 1362 13 complex [cytoplasm] | several | - | - | -
r_1363_22_complex_formation | KLMA_30017_folding [cell envelope] -> r 1363 22 complex [cytoplasm] | several | - | - | -
r_1364_20_complex_formation | KLMA_30017_folding [cell envelope] -> r 1364 20 complex [cytoplasm] | several | - | - | -
r_1365_24_complex_formation | KLMA_30017_folding [cell envelope] -> r 1365 24 complex [cytoplasm] | several | - | - | -
r_1367_22_complex_formation | KLMA_30017_folding [cell envelope] -> r 1367 22 complex [cytoplasm] | several | - | - | -
r_1368_20_complex_formation | KLMA_30017_folding [cell envelope] -> r 1368 20 complex [cytoplasm] | several | - | - | -
r_1369_21_complex_formation | KLMA_30017_folding [cell envelope] -> r 1369 21 complex [cytoplasm] | several | - | - | -
r_1370_11_complex_formation | KLMA_30017_folding [cell envelope] -> r 1370 11 complex [cytoplasm] | several | - | - | -
r_1371_21_complex_formation | KLMA_30017_folding [cell envelope] -> r 1371 21 complex [cytoplasm] | several | - | - | -
r_1373_21_complex_formation | KLMA_30017_folding [cell envelope] -> r 1373 21 complex [cytoplasm] | several | - | - | -
r_1374_20_complex_formation | KLMA_30017_folding [cell envelope] -> r 1374 20 complex [cytoplasm] | several | - | - | -
r_1375_21_complex_formation | KLMA_30017_folding [cell envelope] -> r 1375 21 complex [cytoplasm] | several | - | - | -
r_1376_20_complex_formation | KLMA_30017_folding [cell envelope] -> r 1376 20 complex [cytoplasm] | several | - | - | -
r_1377_22_complex_formation | KLMA_30017_folding [cell envelope] -> r 1377 22 complex [cytoplasm] | several | - | - | -
r_1378_22_complex_formation | KLMA_30017_folding [cell envelope] -> r 1378 22 complex [cytoplasm] | several | - | - | -
r_1379_21_complex_formation | KLMA_30017_folding [cell envelope] -> r 1379 21 complex [cytoplasm] | several | - | - | -
r_1401_20_complex_formation | KLMA_30017_folding [cell envelope] -> r 1401 20 complex [cytoplasm] | several | - | - | -
r_1402_20_complex_formation | KLMA_30017_folding [cell envelope] -> r 1402 20 complex [cytoplasm] | several | - | - | -
r_1403_20_complex_formation | KLMA_30017_folding [cell envelope] -> r 1403 20 complex [cytoplasm] | several | - | - | -
r_1559_20_complex_formation | KLMA_30017_folding [cell envelope] -> r 1559 20 complex [cytoplasm] | several | - | - | -
r_1560_20_complex_formation | KLMA_30017_folding [cell envelope] -> r 1560 20 complex [cytoplasm] | several | - | - | -
KLMA_30019 Signal peptidase | H2O [cytoplasm] + KLMA 30019 translocate 3 [cytoplasm] -> KLMA_30019 [endoplasmic reticulum] + KLMA_30019_sp [endoplasmic reticulum] | several | - | - | -
KLMA_30019_ERNG_NG_OSTC_complex ER N-glycosylation | 2 Glucose(3)Mannose(9)GlucoseNAc(2)-PP-dolichol [endoplasmic reticulum] + KLMA_30019 [endoplasmic reticulum] -> 2 dolichyl phosphate[endoplasmic reticulum] + KLMA_30019_G3M9 [endoplasmic reticulum] | several | - | - | -
KLMA_30019_export sp to cytosol | KLMA_30019_sp [endoplasmic reticulum] -> KLMA 30019 sp [cytoplasm] | several | - | - | -
KLMA_30019_M9_Survaliancecplx formation of misfoled protein_Yos9p_Hrd1p_Hrd3p | 8 Ubiquitin for Transfer [cytoplasm] + KLMA_30019_M9_misf_G5 [endoplasmic reticulum] -> 8 Ubiquitin [cytoplasm] + KLMA 30019 M9 misf G6 [cytoplasm] | several | - | - | -
KLMA 30019 M9 ERAD sec Dsk2p Rad23p Png1p Uba1p complex | KLMA 30019 M9 misf G6 [cytoplasm] -> 4 N-acetyl-alpha-D-glucosamine 1-phosphate [cytoplasm] + 14 D-mannose [endoplasmic reticulum] + KLMA 30019 misfolding [cytoplasm] | several | - | - | -
KLMA 30019 M8 GNG M3GNA4G2S2 mature transportFromGolgiToOthercompartment | KLMA 30019 M8 GNG M3GNA4G2S2 mature[Golgi] [Golgi] -> KLMA 30019 folding [cytoplasm] | several | - | - | -
KLMA_30028 Signal peptidase | H2O [cytoplasm] + KLMA 30028 translocate 3 [cytoplasm] -> KLMA_30028 [endoplasmic reticulum] + KLMA_30028_sp [endoplasmic reticulum] | several | - | - | -
KLMA_30028_OG_EROG_Pmt2p_Pmt5p_Pmt1p_Pmt6p_Pmt4p_Pmt3p_complex ER O-glycosylation | 2 dolichyl D-mannosyl phosphate [endoplasmic reticulum] + KLMA_30028 [endoplasmic reticulum] -> 2 dolichyl phosphate[endoplasmic reticulum] + KLMA_30028_OG_M1 [endoplasmic reticulum] | several | - | - | -
KLMA_30028_OG_M1_ERNG_NG_OSTC_complex ER N-glycosylation | 2 Glucose(3)Mannose(9)GlucoseNAc(2)-PP-dolichol [endoplasmic reticulum] + KLMA_30028_OG_M1 [endoplasmic reticulum] -> 2 dolichyl phosphate[endoplasmic reticulum] + KLMA_30028_OG_M1_G3M9 [endoplasmic reticulum] | several | - | - | -
KLMA_30028_export sp to cytosol | KLMA_30028_sp [endoplasmic reticulum] -> KLMA 30028 sp [cytoplasm] | several | - | - | -
KLMA 30028 OG M1 M9 ERADM sec Sbh1p Sss1p Ssh1p Cdc48p Ubx2p Ufd1p Npl4p complex | 8 Ubiquitin for Transfer [cytoplasm] + KLMA_30028_OG_M1_M9_misf_G5 [endoplasmic reticulum] -> 8 Ubiquitin [cytoplasm] + KLMA 30028 OG M1 M9 misf G6 [cytoplasm] | several | - | - | -
KLMA 30028 OG M1 M9 ERAD sec Dsk2p Rad23p Png1p Uba1p complex | KLMA 30028 OG M1 M9 misf G6 [cytoplasm] -> 4 N-acetyl-alpha-D-glucosamine 1-phosphate [cytoplasm] + 16 D-mannose [endoplasmic reticulum] + KLMA 30028 misfolding [cytoplasm] | several | - | - | -
KLMA 30028 OG M1 M8 GNG M3GNA4G2S2 GOG G2 mature GLER COPI formation Arf1p Gea1p Gea2p Rer1p Erd2p Cop1p Sec26p Sec27p Sec21p Ret2p Sec28p Ret3p | 2 H2O [cytoplasm] + 2 GTP [cytoplasm] + KLMA 30028 OG M1 M8 GNG M3GNA4G2S2 GOG G2 mature[Golgi] [Golgi] -> 2 H+ [cytoplasm] + 2 phosphate [cytoplasm] + 2 GDP [cytoplasm] + KLMA 30028 OG M1 M8 GNG M3GNA4G2S2 GOG G2 mature COPI G1 [cytoplasm] | several | - | - | -
KLMA 30028 OG M1 M8 GNG M3GNA4G2S2 GOG G2 mature GLER COPI uncoating and fission Rer1p Ret2p Cop1p Sec27p Sec21p Bet1p | KLMA 30028 OG M1 M8 GNG M3GNA4G2S2 GOG G2 mature COPI G1 [cytoplasm] -> KLMA_30028_mature [endoplasmic reticulum] | several | - | - | -
KLMA_30031 Signal peptidase | H2O [cytoplasm] + KLMA 30031 translocate 3 [cytoplasm] -> KLMA_30031 [endoplasmic reticulum] + KLMA_30031_sp [endoplasmic reticulum] | several | - | - | -
KLMA_30031_OG_EROG_Pmt2p_Pmt5p_Pmt1p_Pmt6p_Pmt4p_Pmt3p_complex ER O-glycosylation | 2 dolichyl D-mannosyl phosphate [endoplasmic reticulum] + KLMA_30031 [endoplasmic reticulum] -> 2 dolichyl phosphate[endoplasmic reticulum] + KLMA_30031_OG_M1 [endoplasmic reticulum] | several | - | - | -
KLMA_30031_OG_M1_ERNG_NG_OSTC_complex ER N-glycosylation | Glucose(3)Mannose(9)GlucoseNAc(2)-PP-dolichol [endoplasmic reticulum] + KLMA_30031_OG_M1 [endoplasmic reticulum] -> dolichyl phosphate[endoplasmic reticulum] + KLMA_30031_OG_M1_G3M9 [endoplasmic reticulum] | several | - | - | -
KLMA_30031_export sp to cytosol | KLMA_30031_sp [endoplasmic reticulum] -> KLMA 30031 sp [cytoplasm] | several | - | - | -
KLMA_30031_OG_M1_M9_Survaliancecplx formation of misfoled protein_Yos9p_Hrd1p_Hrd3p | 8 Ubiquitin for Transfer [cytoplasm] + KLMA_30031_OG_M1_M9_misf_G5 [endoplasmic reticulum] -> 8 Ubiquitin [cytoplasm] + KLMA 30031 OG M1 M9 misf G6 [cytoplasm] | several | - | - | -
KLMA 30031 OG M1 M9 ERAD sec Dsk2p Rad23p Png1p Uba1p complex | KLMA 30031 OG M1 M9 misf G6 [cytoplasm] -> 2 N-acetyl-alpha-D-glucosamine 1-phosphate [cytoplasm] + 9 D-mannose [endoplasmic reticulum] + KLMA 30031 misfolding [cytoplasm] | several | - | - | -
KLMA_30034 Signal peptidase | H2O [cytoplasm] + KLMA 30034 translocate 3 [cytoplasm] -> KLMA_30034 [endoplasmic reticulum] + KLMA_30034_sp [endoplasmic reticulum] | several | - | - | -
KLMA_30034_ERNG_NG_OSTC_complex ER N-glycosylation | 8 Glucose(3)Mannose(9)GlucoseNAc(2)-PP-dolichol [endoplasmic reticulum] + KLMA_30034 [endoplasmic reticulum] -> 8 dolichyl phosphate[endoplasmic reticulum] + KLMA_30034_G3M9 [endoplasmic reticulum] | several | - | - | -
KLMA_30034_export sp to cytosol | KLMA_30034_sp [endoplasmic reticulum] -> KLMA 30034 sp [cytoplasm] | several | - | - | -
KLMA_30034_M9_Survaliancecplx formation of misfoled protein_Yos9p_Hrd1p_Hrd3p | 8 Ubiquitin for Transfer [cytoplasm] + KLMA_30034_M9_misf_G5 [endoplasmic reticulum] -> 8 Ubiquitin [cytoplasm] + KLMA 30034 M9 misf G6 [cytoplasm] | several | - | - | -
KLMA 30034 M9 ERAD sec Dsk2p Rad23p Png1p Uba1p complex | KLMA 30034 M9 misf G6 [cytoplasm] -> 16 N-acetyl-alpha-D-glucosamine 1-phosphate [cytoplasm] + 56 D-mannose [endoplasmic reticulum] + KLMA 30034 misfolding [cytoplasm] | several | - | - | -
KLMA 30034 M8 GNG M3GNA4G2S2 mature LDSV Arf1p Sec3p Sec5p Sec6p Sec8p Sec10p Sec15p Exo70p Exo84p Sec4p Chc1p Clc1p | H2O [cytoplasm] + GTP [cytoplasm] + KLMA 30034 M8 GNG M3GNA4G2S2 mature[Golgi] [Golgi] -> H+ [cytoplasm] + phosphate [cytoplasm] + GDP [cytoplasm] + KLMA_30034_folding [cell envelope] | several | - | - | -
r_1218_3_complex_formation | KLMA_30034_folding [cell envelope] -> r 1218 3 complex [cytoplasm] | several | - | - | -
r_1241_4_complex_formation | KLMA_30034_folding [cell envelope] -> r 1241 4 complex [cytoplasm] | several | - | - | -
r_1243_8_complex_formation | KLMA_30034_folding [cell envelope] -> r 1243 8 complex [cytoplasm] | several | - | - | -
r_1256_9_complex_formation | KLMA_30034_folding [cell envelope] -> r 1256 9 complex [cytoplasm] | several | - | - | -
r_1296_3_complex_formation | KLMA_30034_folding [cell envelope] -> r 1296 3 complex [cytoplasm] | several | - | - | -
r_1297_8_complex_formation | KLMA_30034_folding [cell envelope] -> r 1297 8 complex [cytoplasm] | several | - | - | -
KLMA_30035 Signal peptidase | H2O [cytoplasm] + KLMA 30035 translocate 3 [cytoplasm] -> KLMA_30035 [endoplasmic reticulum] + KLMA_30035_sp [endoplasmic reticulum] | several | - | - | -
KLMA_30035_export sp to cytosol | KLMA_30035_sp [endoplasmic reticulum] -> KLMA 30035 sp [cytoplasm] | several | - | - | -
KLMA_30035_ERADM_sec_Sbh1p_Sss1p_Ssh1p_Cdc48p_Ubx2p_Ufd1p_Npl4p_complex | 8 Ubiquitin for Transfer [cytoplasm] + KLMA_30035_misf_G5 [endoplasmic reticulum] -> 8 Ubiquitin [cytoplasm] + KLMA 30035 misf G6 [cytoplasm] | several | - | - | -
KLMA 30035 mature GLER COPI formation Arf1p Gea1p Gea2p Rer1p Erd2p Cop1p Sec26p Sec27p Sec21p Ret2p Sec28p Ret3p | 2 H2O [cytoplasm] + 2 GTP [cytoplasm] + KLMA 30035 mature[Golgi] [Golgi] -> 2 H+ [cytoplasm] + 2 phosphate [cytoplasm] + 2 GDP [cytoplasm] + KLMA 30035 mature COPI G1 [cytoplasm] | several | - | - | -
KLMA 30035 mature GLER COPI uncoating and fission Rer1p Ret2p Cop1p Sec27p Sec21p Bet1p | KLMA 30035 mature COPI G1 [cytoplasm] -> KLMA_30035_mature [endoplasmic reticulum] | several | - | - | -
KLMA_30035_mature_GLER3_final demand | KLMA_30035_mature [endoplasmic reticulum] -> KLMA_30035_folding [endoplasmic reticulum membrane] | several | - | - | -
r_0362_complex_formation | KLMA_30035_folding [endoplasmic reticulum membrane] -> r 0362 complex [cytoplasm] | several | - | - | -
r_0375_2_complex_formation | KLMA_30035_folding [endoplasmic reticulum membrane] -> r 0375 2 complex [cytoplasm] | several | - | - | -
r_0381_complex_formation | KLMA_30035_folding [endoplasmic reticulum membrane] -> r 0381 complex [cytoplasm] | several | - | - | -
KLMA_30063 Signal peptidase | H2O [cytoplasm] + KLMA 30063 translocate 3 [cytoplasm] -> KLMA_30063 [endoplasmic reticulum] + KLMA_30063_sp [endoplasmic reticulum] | several | - | - | -
KLMA_30063_ERNG_NG_OSTC_complex ER N-glycosylation | Glucose(3)Mannose(9)GlucoseNAc(2)-PP-dolichol [endoplasmic reticulum] + KLMA_30063 [endoplasmic reticulum] -> dolichyl phosphate[endoplasmic reticulum] + KLMA_30063_G3M9 [endoplasmic reticulum] | several | - | - | -
KLMA_30063_export sp to cytosol | KLMA_30063_sp [endoplasmic reticulum] -> KLMA 30063 sp [cytoplasm] | several | - | - | -
KLMA_30063_M9_Survaliancecplx formation of misfoled protein_Yos9p_Hrd1p_Hrd3p | 8 Ubiquitin for Transfer [cytoplasm] + KLMA_30063_M9_misf_G5 [endoplasmic reticulum] -> 8 Ubiquitin [cytoplasm] + KLMA 30063 M9 misf G6 [cytoplasm] | several | - | - | -
KLMA 30063 M9 ERAD sec Dsk2p Rad23p Png1p Uba1p complex | KLMA 30063 M9 misf G6 [cytoplasm] -> 2 N-acetyl-alpha-D-glucosamine 1-phosphate [cytoplasm] + 7 D-mannose [endoplasmic reticulum] + KLMA 30063 misfolding [cytoplasm] | several | - | - | -
KLMA 30063 M8 GNG M3GNA4G2S2 mature LDSV Arf1p Sec3p Sec5p Sec6p Sec8p Sec10p Sec15p Exo70p Exo84p Sec4p Chc1p Clc1p | H2O [cytoplasm] + GTP [cytoplasm] + KLMA 30063 M8 GNG M3GNA4G2S2 mature[Golgi] [Golgi] -> H+ [cytoplasm] + phosphate [cytoplasm] + GDP [cytoplasm] + KLMA_30063_folding [cell envelope] | several | - | - | -
r_0402_1_complex_formation | KLMA_30063_folding [cell envelope] -> r 0402 1 complex [cytoplasm] | several | - | - | -
KLMA_30073_Post_translation_PSTA_sec_BIP_NEFS_complex | 14 ATP [cytoplasm] + 14 H2O [cytoplasm] + KLMA 30073 translocate 3 [cytoplasm] -> 14 H+ [cytoplasm] + 14 ADP [cytoplasm] + 14 phosphate [cytoplasm] + KLMA_30073 [endoplasmic reticulum] | several | - | - | -
KLMA_30073_Survaliancecplx formation of misfoled protein_Yos9p_Hrd1p_Hrd3p | 8 Ubiquitin for Transfer [cytoplasm] + KLMA_30073_misf_G5 [endoplasmic reticulum] -> 8 Ubiquitin [cytoplasm] + KLMA 30073 misf G6 [cytoplasm] | several | - | - | -
KLMA 30073 mature LDSV Arf1p Sec3p Sec5p Sec6p Sec8p Sec10p Sec15p Exo70p Exo84p Sec4p Chc1p Clc1p | H2O [cytoplasm] + GTP [cytoplasm] + KLMA 30073 mature[Golgi] [Golgi] -> H+ [cytoplasm] + phosphate [cytoplasm] + GDP [cytoplasm] + KLMA_30073_folding [cell envelope] | several | - | - | -
r_1318_19_complex_formation | KLMA_30073_folding [cell envelope] -> r 1318 19 complex [cytoplasm] | several | - | - | -
r_1319_19_fwd_complex_formation | KLMA_30073_folding [cell envelope] -> r 1319 19 fwd complex [cytoplasm] | several | - | - | -
r_1319_19_rvs_complex_formation | KLMA_30073_folding [cell envelope] -> r 1319 19 rvs complex [cytoplasm] | several | - | - | -
r_1327_19_complex_formation | KLMA_30073_folding [cell envelope] -> r 1327 19 complex [cytoplasm] | several | - | - | -
r_1330_19_complex_formation | KLMA_30073_folding [cell envelope] -> r 1330 19 complex [cytoplasm] | several | - | - | -
r_1332_14_complex_formation | KLMA_30073_folding [cell envelope] -> r 1332 14 complex [cytoplasm] | several | - | - | -
r_1340_10_complex_formation | KLMA_30073_folding [cell envelope] -> r 1340 10 complex [cytoplasm] | several | - | - | -
r_1342_19_complex_formation | KLMA_30073_folding [cell envelope] -> r 1342 19 complex [cytoplasm] | several | - | - | -
r_1354_19_complex_formation | KLMA_30073_folding [cell envelope] -> r 1354 19 complex [cytoplasm] | several | - | - | -
r_1356_17_complex_formation | KLMA_30073_folding [cell envelope] -> r 1356 17 complex [cytoplasm] | several | - | - | -
r_1357_20_complex_formation | KLMA_30073_folding [cell envelope] -> r 1357 20 complex [cytoplasm] | several | - | - | -
r_1361_19_complex_formation | KLMA_30073_folding [cell envelope] -> r 1361 19 complex [cytoplasm] | several | - | - | -
r_1363_20_complex_formation | KLMA_30073_folding [cell envelope] -> r 1363 20 complex [cytoplasm] | several | - | - | -
r_1365_19_complex_formation | KLMA_30073_folding [cell envelope] -> r 1365 19 complex [cytoplasm] | several | - | - | -
r_1367_20_complex_formation | KLMA_30073_folding [cell envelope] -> r 1367 20 complex [cytoplasm] | several | - | - | -
r_1368_18_complex_formation | KLMA_30073_folding [cell envelope] -> r 1368 18 complex [cytoplasm] | several | - | - | -
r_1369_19_complex_formation | KLMA_30073_folding [cell envelope] -> r 1369 19 complex [cytoplasm] | several | - | - | -
r_1370_10_complex_formation | KLMA_30073_folding [cell envelope] -> r 1370 10 complex [cytoplasm] | several | - | - | -
r_1371_19_complex_formation | KLMA_30073_folding [cell envelope] -> r 1371 19 complex [cytoplasm] | several | - | - | -
r_1373_19_complex_formation | KLMA_30073_folding [cell envelope] -> r 1373 19 complex [cytoplasm] | several | - | - | -
r_1374_19_complex_formation | KLMA_30073_folding [cell envelope] -> r 1374 19 complex [cytoplasm] | several | - | - | -
r_1375_19_complex_formation | KLMA_30073_folding [cell envelope] -> r 1375 19 complex [cytoplasm] | several | - | - | -
r_1377_20_complex_formation | KLMA_30073_folding [cell envelope] -> r 1377 20 complex [cytoplasm] | several | - | - | -
r_1378_20_complex_formation | KLMA_30073_folding [cell envelope] -> r 1378 20 complex [cytoplasm] | several | - | - | -
r_1379_19_complex_formation | KLMA_30073_folding [cell envelope] -> r 1379 19 complex [cytoplasm] | several | - | - | -
r_1401_19_complex_formation | KLMA_30073_folding [cell envelope] -> r 1401 19 complex [cytoplasm] | several | - | - | -
r_1402_19_complex_formation | KLMA_30073_folding [cell envelope] -> r 1402 19 complex [cytoplasm] | several | - | - | -
r_1403_19_complex_formation | KLMA_30073_folding [cell envelope] -> r 1403 19 complex [cytoplasm] | several | - | - | -
r_1451_9_fwd_complex_formation | KLMA_30073_folding [cell envelope] -> r 1451 9 fwd complex [cytoplasm] | several | - | - | -
r_1451_9_rvs_complex_formation | KLMA_30073_folding [cell envelope] -> r 1451 9 rvs complex [cytoplasm] | several | - | - | -
r_1452_13_fwd_complex_formation | KLMA_30073_folding [cell envelope] -> r 1452 13 fwd complex [cytoplasm] | several | - | - | -
r_1452_13_rvs_complex_formation | KLMA_30073_folding [cell envelope] -> r 1452 13 rvs complex [cytoplasm] | several | - | - | -
r_1453_15_fwd_complex_formation | KLMA_30073_folding [cell envelope] -> r 1453 15 fwd complex [cytoplasm] | several | - | - | -

Subsystem: Transport